Carbohydrates and related molecules in an organism or community that the file does not name
Subsystem of GCF_001425485 (apachecolab/GEM-Generation-Pipeline), a genome-scale metabolic model of an organism or community that the file does not name. It holds 12 reactions and 10 genes.
The model file names no subsystems; reactions are grouped by the subsystem or pathway that their identifiers have in BiGG, VMH, KEGG or MetaCyc, so a group may be only a fragment of its pathway.

1. Aldehyde dehydrogenase  propanal  NAD (ALDD3)
   H2O + Nicotinamide adenine dinucleotide + Propanal => 2 H+ + Nicotinamide adenine dinucleotide - reduced + Propionate (n-C3:0)  (cytosol)
   Genes: WP_056699512.1

2. Aldehyde dehydrogenase  aminoacetaldehyde  NAD (ALDD31_1)
   Aminoacetaldehyde C2H5NO + H2O + Nicotinamide adenine dinucleotide => Glycine + 2 H+ + Nicotinamide adenine dinucleotide - reduced  (cytosol)
   Genes: WP_056699512.1

3. Aldehyde dehydrogenase  methylmalonate semialdehyde  NAD (ALDD4x)
   H2O + S Methylmalonate semialdehyde + Nicotinamide adenine dinucleotide => 2 H+ + Methylmalonate + Nicotinamide adenine dinucleotide - reduced  (cytosol)
   Genes: WP_056699512.1

4. Aldehyde dehydrogenase  pentanal  NAD (ALDD5), EC 1.2.1.19, 1.2.1.24, 1.2.1.3
   H2O + Nicotinamide adenine dinucleotide + Pentanal => 2 H+ + Nicotinamide adenine dinucleotide - reduced + Pentanoate  (cytosol)
   Genes: WP_056699512.1

5. Aldehyde dehydrogenase  hexanal  NAD (ALDD6), EC 1.2.1.3, 1.2.1.36, 1.2.1.48, 1.2.1.5
   H2O + Hexanal + Nicotinamide adenine dinucleotide => 2 H+ + Hexanoate (n-C6:0) + Nicotinamide adenine dinucleotide - reduced  (cytosol)
   Genes: WP_056699512.1

6. FORAMD, EC 3.5.1.49
   Formamide + H2O => Formate + Ammonium  (cytosol)
   Genes: WP_056690029.1 or WP_056695182.1

7. Glyoxalate carboligase (GLXCBL), EC 4.1.1.47
   2 Glyoxylate + H+ => 2 Hydroxy 3 oxopropanoate + CO2  (cytosol)

8. 2 hydroxy 3 oxopropionate reductase  NAD (HOXPRx), EC 1.1.1.60
   (R)-Glycerate + Nicotinamide adenine dinucleotide <=> 2 Hydroxy 3 oxopropanoate + H+ + Nicotinamide adenine dinucleotide - reduced  (cytosol)
   Genes: WP_056693281.1

9. Inositol catabolic reactions  lumped (INSCR)
   2-Inosose + ATP => ADP + Dihydroxyacetone phosphate + 2 H+ + Malonate semialdehyde  (cytosol)
   Genes: WP_056689333.1 and WP_056695471.1 and WP_056695654.1

10. Methyl cis aconitase (MCA)
   2-Methylcitrate <=> Methylisocitrate  (cytosol)
   Genes: WP_056699169.1

11. B phosphoglucomutase (PGMT_B), EC 5.4.2.6
   Beta D glucose 6 phosphate <=> Beta D Glucose 1 phosphate  (cytosol)
   Genes: WP_056700014.1

12. Tartrate decarboxylase (TARTDC), EC 4.1.1.73
   H+ + L-tartrate => CO2 + (R)-Glycerate  (cytosol)
   Genes: WP_056699435.1